Eco_iAF1260 (opencobra/cobratoolbox): Lipopolysaccharide Biosynthesis Recycling
Organism: Escherichia coli str. K-12 substr. MG1655
68 reactions and 47 genes.

1. ADP D glycero D manno heptose epimerase, EC 5.1.3.20
   ADP D glycero D manno heptose -> ADP L glycero D manno heptose  (cytosol)
   Genes: rfaD [b3619]

2. enterobacterial common antigen transferase flippase cytoplasm to periplasm
   Undecaprenyl diphospho N acetylglucosamine N acetylmannosaminuronate N acetamido 4 6 dideoxy D galactose [cytosol] -> Undecaprenyl diphospho N acetylglucosamine N acetylmannosaminuronate N acetamido 4 6 dideoxy D galactose [periplasm]
   Genes: wzxE [b3792]

3. enterobacterial common antigen polymerase periplasm
   2 Undecaprenyl diphospho N acetylglucosamine N acetylmannosaminuronate N acetamido 4 6 dideoxy D galactose -> enterobacterial common antigen x2 undecaprenyl diphosphate + H + Undecaprenyl_diphosphate  (periplasm)
   Genes: wzyE [b3793] and wzzE [b3785]

4. enterobacterial common antigen polymerase periplasm
   enterobacterial common antigen x2 undecaprenyl diphosphate + Undecaprenyl diphospho N acetylglucosamine N acetylmannosaminuronate N acetamido 4 6 dideoxy D galactose -> enterobacterial common antigen x3 undecaprenyl diphosphate + H + Undecaprenyl_diphosphate  (periplasm)
   Genes: wzyE [b3793] and wzzE [b3785]

5. enterobacterial common antigen polymerase periplasm
   enterobacterial common antigen x3 undecaprenyl diphosphate + Undecaprenyl diphospho N acetylglucosamine N acetylmannosaminuronate N acetamido 4 6 dideoxy D galactose -> enterobacterial common antigen x4 undecaprenyl diphosphate + H + Undecaprenyl_diphosphate  (periplasm)
   Genes: wzyE [b3793] and wzzE [b3785]

6. enterobacterial common antigen x4 O antigen ligase periplasm
   core oligosaccharide lipid A + enterobacterial common antigen x4 undecaprenyl diphosphate -> enterobacterial common antigen x4 core oligosaccharide lipid A + H + Undecaprenyl_diphosphate  (periplasm)
   Genes: waaL [b3622]

7. enterobacterial common antigen x4 core oligosaccharide lipid A transport periplasm to extracellular
   enterobacterial common antigen x4 core oligosaccharide lipid A [periplasm] -> enterobacterial common antigen x4 core oligosaccharide lipid A [extracellular space]

8. 3 deoxy D manno octulosonic acid 8 phosphate synthase, EC 2.5.1.55
   D Arabinose 5 phosphate + H2O + Phosphoenolpyruvate -> 3 Deoxy D manno octulosonate 8 phosphate + Phosphate  (cytosol)
   Genes: kdsA [b1215]

9. 3 deoxy manno octulosonate 8 phosphatase, EC 3.1.3.45
   H2O + 3 Deoxy D manno octulosonate 8 phosphate -> 3 Deoxy D manno 2 octulosonate + Phosphate  (cytosol)
   Genes: kdsC [b3198]

10. 3 deoxy manno octulosonate cytidylyltransferase, EC 2.7.7.38
   CTP + 3 Deoxy D manno 2 octulosonate -> CMP 3 deoxy D manno octulosonate + Diphosphate  (cytosol)
   Genes: kdsB [b0918]

11. 3 deoxy D manno octulosonic acid transferase, EC 2.4.99.12
   CMP 3 deoxy D manno octulosonate + 2 3 2 3 Tetrakis beta hydroxymyristoyl D glucosaminyl 1 6 beta D glucosamine 1 4 bisphosphate -> CMP + H + KDO lipid IV A  (cytosol)
   Genes: waaA [b3633]

12. 3 deoxy D manno octulosonic acid transferase, EC 2.4.99.13
   CMP 3 deoxy D manno octulosonate + KDO lipid IV A -> CMP + H + KDO 2 lipid IV A  (cytosol)
   Genes: waaA [b3633]

13. Endotoxin Synthesis lauroyl transferase, EC 2.3.1.241
   Dodecanoyl ACP n C120ACP + KDO 2 lipid IV A -> acyl carrier protein + KDO 2 lipid IV A with laurate  (cytosol)
   Genes: lpxL [b1054]

14. UDP N acetylglucosamine acyltransferase, EC 2.3.1.129
   R 3 Hydroxytetradecanoyl acyl carrier protein + UDP N acetyl D glucosamine <-> acyl carrier protein + UDP 3 O 3 hydroxytetradecanoyl N acetylglucosamine  (cytosol)
   Genes: acpP [b1094] and lpxA [b0181]

15. UDP 3 O acetylglucosamine deacetylase, EC 3.5.1.108
   H2O + UDP 3 O 3 hydroxytetradecanoyl N acetylglucosamine -> Acetate + UDP 3 O 3 hydroxytetradecanoyl D glucosamine  (cytosol)
   Genes: lpxC [b0096]

16. UDP 3 O 3 hydroxymyristoyl glucosamine acyltransferase, EC 2.3.1.191
   R 3 Hydroxytetradecanoyl acyl carrier protein + UDP 3 O 3 hydroxytetradecanoyl D glucosamine -> acyl carrier protein + H + UDP 2 3 bis 3 hydroxytetradecanoyl glucosamine  (cytosol)
   Genes: lpxD [b0179]

17. Lipid A disaccaride synthase, EC 2.4.1.182
   2 3 Bis 3 hydroxytetradecanoyl beta D glucosaminyl 1 phosphate + UDP 2 3 bis 3 hydroxytetradecanoyl glucosamine -> H + Lipid A Disaccharide + UDP  (cytosol)
   Genes: lpxB [b0182]

18. Tetraacyldisaccharide 4 kinase, EC 2.7.1.130
   ATP + Lipid A Disaccharide -> ADP + H + 2 3 2 3 Tetrakis beta hydroxymyristoyl D glucosaminyl 1 6 beta D glucosamine 1 4 bisphosphate  (cytosol)
   Genes: lpxK [b0915]

19. UDP sugar hydrolase, EC 3.6.1.54
   H2O + UDP 2 3 bis 3 hydroxytetradecanoyl glucosamine -> 2 H + 2 3 Bis 3 hydroxytetradecanoyl beta D glucosaminyl 1 phosphate + UMP  (cytosol)
   Genes: lpxH [b0524]

20. Endotoxin Synthesis myristoyl transferase, EC 2.3.1.243
   KDO 2 lipid IV A with laurate + Myristoyl ACP n C140ACP -> acyl carrier protein + KDO 2 lipid A  (cytosol)
   Genes: lpxM [b1855]

21. heptosyltransferase I LPS core synthesis, EC 2.4
   ADP L glycero D manno heptose + KDO 2 lipid A -> ADP + H + heptosyl kdo2 lipidA  (cytosol)
   Genes: waaC [b3621]

22. heptosyltransferase II LPS core synthesis, EC 2
   ADP L glycero D manno heptose + heptosyl kdo2 lipidA -> ADP + H + heptosyl heptosyl kdo2 lipidA  (cytosol)
   Genes: waaF [b3620]

23. LPS heptose kinase I LPS core synthesis
   ATP + heptosyl heptosyl kdo2 lipidA -> ADP + H + phospho heptosyl heptosyl kdo2 lipidA  (cytosol)
   Genes: waaP [b3630]

24. heptosyltransferase III LPS core synthesis
   ADP L glycero D manno heptose + phospho heptosyl heptosyl kdo2 lipidA -> ADP + H + heptosyl phospho heptosyl heptosyl kdo2 lipidA  (cytosol)
   Genes: waaQ [b3632]

25. LPS heptose kinase II LPS core synthesis
   ATP + heptosyl phospho heptosyl heptosyl kdo2 lipidA -> ADP + H + phospho heptosyl phospho heptosyl heptosyl kdo2 lipidA  (cytosol)
   Genes: waaY [b3625]

26. 3 deoxy D manno octulosonic acid transferase III LPS core biosynthesis
   CMP 3 deoxy D manno octulosonate + phospho heptosyl phospho heptosyl heptosyl kdo2 lipidA -> CMP + H + kdo phospho heptosyl phospho heptosyl heptosyl kdo2 lipidA  (cytosol)
   Genes: waaZ [b3624]

27. rhamnosyltransferase I LPS core biosynthesis
   dTDP L rhamnose + kdo phospho heptosyl phospho heptosyl heptosyl kdo2 lipidA -> dTDP + H + inner core oligosaccharide lipid A E coli  (cytosol)
   Genes: waaS [b3629]

28. glucosyltransferase I LPS core synthesis
   inner core oligosaccharide lipid A E coli + UDPglucose -> glucosyl inner core oligosaccharide lipid A + H + UDP  (cytosol)
   Genes: waaG [b3631]

29. galactosyltransferase I LPS core synthesis
   glucosyl inner core oligosaccharide lipid A + UDPglucose -> galactosyl glucosyl inner core oligosaccharide lipid A + H + UDP  (cytosol)
   Genes: waaB [b3628]

30. glucosyltransferase II LPS core synthesis
   galactosyl glucosyl inner core oligosaccharide lipid A + UDPglucose -> glucosyl galactosyl glucosyl inner core oligosaccharide lipid A + H + UDP  (cytosol)
   Genes: waaO [b3627]

31. glucosyltransferase III LPS core synthesis
   glucosyl galactosyl glucosyl inner core oligosaccharide lipid A + UDPglucose -> glucosyl glucosyl galactosyl glucosyl inner core oligosaccharide lipid A + H + UDP  (cytosol)
   Genes: waaJ [b3626]

32. heptosyltransferase IV LPS core synthesis, EC 2.4.1.56
   ADP L glycero D manno heptose + glucosyl glucosyl galactosyl glucosyl inner core oligosaccharide lipid A -> ADP + core oligosaccharide lipid A + H  (cytosol)
   Genes: waaU [b3623]

33. core oligosaccharide lipid A transport via ABC system periplasm
   ATP [cytosol] + core oligosaccharide lipid A [cytosol] + H2O [cytosol] -> ADP [cytosol] + core oligosaccharide lipid A [periplasm] + H [cytosol] + Phosphate [cytosol]
   Genes: msbA [b0914]

34. core oligosaccharide lipid A transport via vector periplasm to extracellular
   core oligosaccharide lipid A [periplasm] -> core oligosaccharide lipid A [extracellular space]

35. core oligosaccharide lipid Ahexadecanoate transferase n C160 extracellular membrane
   core oligosaccharide lipid A + H + Hexadecanoate n C160 -> H2O + hepta acylated core oligosaccharide lipid A E coli  (extracellular space)
   Genes: pagP [b0622]

36. 4 amino 4 deoxy L arabinotransferase LPS lipid A modification periplasmic face of membrane
   core oligosaccharide lipid A + undecaprenyl phosphate 4 amino 4 deoxy L arabinose -> 4 Amino 4 deoxy L arabinose modified core oligosaccharide lipid A + Undecaprenyl_phosphate  (periplasm)
   Genes: arnT [b2257]

37. arabinose modified core oligosaccharide lipid A transport via vector periplasm to extracellular
   4 Amino 4 deoxy L arabinose modified core oligosaccharide lipid A [periplasm] -> 4 Amino 4 deoxy L arabinose modified core oligosaccharide lipid A [extracellular space]

38. undecaprenyl phosphate transport cytoplasm to periplasm
   Undecaprenyl_phosphate [periplasm] -> Undecaprenyl_phosphate [cytosol]

39. undecaprenyl phosphate L Ara4FN transferase
   Undecaprenyl_phosphate + uridine 5 diphospho beta 4 deoxy 4 formamido L arabinose -> undecaprenyl phosphate 4 amino 4 formyl L arabinose + UDP  (cytosol)
   Genes: arnC [b2254]

40. undecaprenyl phosphate L Ara4FN formylase
   H2O + undecaprenyl phosphate 4 amino 4 formyl L arabinose -> Formate + undecaprenyl phosphate 4 amino 4 deoxy L arabinose  (cytosol)

41. transport cytoplasm to periplasm
   undecaprenyl phosphate 4 amino 4 deoxy L arabinose [cytosol] -> undecaprenyl phosphate 4 amino 4 deoxy L arabinose [periplasm]

42. O16 anitgen x4 ligase periplasm
   core oligosaccharide lipid A + O16 antigen x4 undecaprenyl diphosphate -> H + O16 antigen x4 core oligosaccharide lipid A + Undecaprenyl_diphosphate  (periplasm)
   Genes: waaL [b3622]

43. O16 antigen x4 core oligosaccharide lipid A transport periplasm to extracellular
   O16 antigen x4 core oligosaccharide lipid A [periplasm] -> O16 antigen x4 core oligosaccharide lipid A [extracellular space]

44. lipid A transport via ABC system periplasm
   ATP [cytosol] + H2O [cytosol] + KDO 2 lipid A [cytosol] -> ADP [cytosol] + H [cytosol] + KDO 2 lipid A [periplasm] + Phosphate [cytosol]
   Genes: msbA [b0914]

45. lipid A transport via vector periplasm to extracellular
   KDO 2 lipid A [periplasm] -> KDO 2 lipid A [extracellular space]

46. Lipid Ahexadecanoate transferase n C160 extracellular membrane
   H + Hexadecanoate n C160 + KDO 2 lipid A -> H2O + hepta acylated KDO 2 lipid A  (extracellular space)
   Genes: pagP [b0622]

47. phosphoethanolamine transferase c C161
   KDO 2 lipid A + phosphatidylethanolamine dihexadec 9enoyl n C161 -> 1 2 Diacyl sn glycerol dihexadec 9 enoyl n C161 + phosphoethanolamine KDO 2 lipid A  (periplasm)
   Genes: eptB [b3546]

48. phosphoethanolamine lipid A transport via vector periplasm to extracellular
   phosphoethanolamine KDO 2 lipid A [periplasm] -> phosphoethanolamine KDO 2 lipid A [extracellular space]

49. phosphoethanolamine transferase c C161
   KDO 2 lipid A + phosphatidylethanolamine dioctadec 11 enoyl n C181 -> 1 2 Diacyl sn glycerol dioctadec 11 enoyl n C181 + phosphoethanolamine KDO 2 lipid A  (periplasm)
   Genes: eptB [b3546]

50. Endotoxin Synthesis palmitoleoyl ACP
   cis hexadec 9 enoyl acyl carrier protein n C161 + KDO 2 lipid IV A -> acyl carrier protein + KDO 2 lipid IV A with palmitoleoyl  (cytosol)
   Genes: lpxP [b2378]

51. Endotoxin Synthesis myristoyl transferase
   KDO 2 lipid IV A with palmitoleoyl + Myristoyl ACP n C140ACP -> acyl carrier protein + cold adapted KDO 2 lipid A  (cytosol)
   Genes: lpxM [b1855]

52. lipid cold A transport via ABC system periplasm
   ATP [cytosol] + H2O [cytosol] + cold adapted KDO 2 lipid A [cytosol] -> ADP [cytosol] + H [cytosol] + cold adapted KDO 2 lipid A [periplasm] + Phosphate [cytosol]
   Genes: msbA [b0914]

53. cold lipid A transport via vector periplasm to extracellular
   cold adapted KDO 2 lipid A [periplasm] -> cold adapted KDO 2 lipid A [extracellular space]

54. rhamanosyl N acetylglucosamyl undecaprenyl diphosphate O acetyltransferase LPS O16 antigen biosynthesis
   Acetyl_CoA + rhamanosyl N acetylglucosamyl undecaprenyl diphosphate -> O acetyl rhamanosyl N acetylglucosamyl undecaprenyl diphosphate + Coenzyme_A  (cytosol)
   Genes: wbbJ [b2033]

55. glucosyltransferase I LPS O16 antigen biosynthesis
   O acetyl rhamanosyl N acetylglucosamyl undecaprenyl diphosphate + UDPglucose -> glucosyl O acetyl rhamanosyl N acetylglucosamyl undecaprenyl diphosphate + H + UDP  (cytosol)
   Genes: wbbK [b2032]

56. galactofuranosyltransferase LPS O16 antigen biosynthesis
   glucosyl O acetyl rhamanosyl N acetylglucosamyl undecaprenyl diphosphate + UDP D galacto 1 4 furanose -> galactofuranosyl glucosyl O acetyl rhamanosyl N acetylglucosamyl undecaprenyl diphosphate + H + UDP  (cytosol)
   Genes: wbbI [b2034]

57. glucosyltransferase II LPS O16 antigen biosynthesis
   galactofuranosyl glucosyl O acetyl rhamanosyl N acetylglucosamyl undecaprenyl diphosphate + UDPglucose -> H + O16 antigen undecaprenyl diphosphate + UDP  (cytosol)

58. O16 antigen flippase cytoplasm to periplasm
   O16 antigen undecaprenyl diphosphate [cytosol] -> O16 antigen undecaprenyl diphosphate [periplasm]
   Genes: rfbX [b2037]

59. O16 antigen polymerase periplasm
   2 O16 antigen undecaprenyl diphosphate -> H + O16 antigen x2 undecaprenyl diphosphate + Undecaprenyl_diphosphate  (periplasm)
   Genes: wbbH [b2035] and wzzB [b2027]

60. O16 antigen polymerase periplasm
   O16 antigen x2 undecaprenyl diphosphate + O16 antigen undecaprenyl diphosphate -> H + O16 antigen x3 undecaprenyl diphosphate + Undecaprenyl_diphosphate  (periplasm)
   Genes: wbbH [b2035] and wzzB [b2027]

61. O16 antigen polymerase periplasm
   O16 antigen x3 undecaprenyl diphosphate + O16 antigen undecaprenyl diphosphate -> H + O16 antigen x4 undecaprenyl diphosphate + Undecaprenyl_diphosphate  (periplasm)
   Genes: wbbH [b2035] and wzzB [b2027]

62. sedoheptulose 7 phosphate isomerase, EC 5.3.1.28
   Sedoheptulose 7 phosphate -> D Glycero D manno heptose 7 phosphate  (cytosol)
   Genes: gmhA [b0222]

63. D glycero D manno heptose 7 phosphate kinase
   ATP + D Glycero D manno heptose 7 phosphate -> ADP + D Glycero D manno heptose 1 7 bisphosphate + H  (cytosol)
   Genes: hldE [b3052]

64. D glycero D manno heptose 1 7 bisphosphate phosphatase
   D Glycero D manno heptose 1 7 bisphosphate + H2O -> D Glycero D manno heptose 1 phosphate + Phosphate  (cytosol)
   Genes: gmhB [b0200]

65. D glycero D manno hepose 1 phosphate adenyltransferase, EC 2.7.7.70
   ATP + D Glycero D manno heptose 1 phosphate + H -> ADP D glycero D manno heptose + Diphosphate  (cytosol)
   Genes: hldE [b3052]

66. UDP glucuronate C 4 decarboxylase, EC 1.1.1.305
   NAD+ + UDP D glucuronate -> CO2 + Nicotinamide adenine dinucleotide reduced + UDP 4 keto pyranose  (cytosol)
   Genes: arnA [b2255]

67. UDP 4 ketopentoseUDP 4 amino 4 deoxy L arabinose aminotransferase, EC 2.6.1.87
   L_Glutamate + UDP 4 keto pyranose <-> 2_Oxoglutarate + uridine 5 diphospho beta 4 deoxy 4 amino L arabinose  (cytosol)
   Genes: arnB [b2253]

68. UDP L Ara4N formyltransferase, EC 2.1.2.13
   10_Formyltetrahydrofolate + uridine 5 diphospho beta 4 deoxy 4 amino L arabinose -> H + 5 6 7 8 Tetrahydrofolate + uridine 5 diphospho beta 4 deoxy 4 formamido L arabinose  (cytosol)
   Genes: arnA [b2255]